Fatty acid oxidation in Brochothrix thermosphacta DSM 20171 = FSL F6-1036
Subsystem of AGORA 1.03 Brochothrix thermosphacta DSM 20171 = FSL F6-1036, a genome-scale metabolic model of Brochothrix thermosphacta DSM 20171 = FSL F6-1036. It holds 8 reactions and 7 genes.

1. acetyl-CoA C-acyltransferase (butanoyl-CoA) (r) (ACACT2r), EC 2.3.1.16, 2.3.1.9
   Acetyl-CoA + Butanoyl-CoA ⇌ 3-Oxohexanoyl-CoA + CoA  (cytosol)
   Genes: (g.240107.CDS.734 or g.240107.CDS.326) or (g.240107.CDS.326 or g.240107.CDS.734)

2. acetyl-CoA C-acyltransferase (hexanoyl-CoA) (r) (ACACT3r), EC 2.3.1.9
   Acetyl-CoA + Hexanoyl-CoA (n-C6:0CoA) ⇌ 3-Oxooctanoyl-CoA + CoA  (cytosol)
   Genes: g.240107.CDS.734 or g.240107.CDS.326

3. acetyl-CoA C-acyltransferase (octanoyl-CoA) (r) (ACACT4r), EC 2.3.1.16, 2.3.1.9
   Acetyl-CoA + Octanoyl-CoA (n-C8:0CoA) ⇌ 3-Oxodecanoyl-CoA + CoA  (cytosol)
   Genes: g.240107.CDS.326 or g.240107.CDS.734

4. acetyl-CoA C-acyltransferase (decanoyl-CoA) (r) (ACACT5r), EC 2.3.1.9
   Acetyl-CoA + Decanoyl-CoA (n-C10:0CoA) ⇌ 3-Oxododecanoyl-CoA + CoA  (cytosol)
   Genes: g.240107.CDS.326 or g.240107.CDS.734

5. acetyl-CoA C-acyltransferase (dodecanoyl-CoA) (r) (ACACT6r), EC 2.3.1.16, 2.3.1.9
   Acetyl-CoA + Dodecanoyl-CoA (n-C12:0CoA) ⇌ 3-Oxotetradecanoyl-CoA + CoA  (cytosol)
   Genes: g.240107.CDS.326 or g.240107.CDS.734

6. acetyl-CoA C-acyltransferase (tetradecanoyl-CoA) (r) (ACACT7r), EC 2.3.1.155, 2.3.1.16, 2.3.1.9
   Acetyl-CoA + Tetradecanoyl-CoA (n-C14:0CoA) ⇌ 3-oxopalmitoyl-CoA(4-) + CoA  (cytosol)
   Genes: g.240107.CDS.734 or g.240107.CDS.326

7. Acetyl Coenzyme A Acp Transacylase (ACOATA), EC 2.3.1.-, 2.3.1.179, 2.3.1.180
   acyl carrier protein + Acetyl-CoA ⇌ Acetyl-ACP + CoA  (cytosol)
   Genes: g.240107.CDS.1001 and (g.240107.CDS.970 or g.240107.CDS.1127 or g.240107.CDS.1011)

8. Malonyl Coenzyme A-Acp Transacylase (MCOATA), EC 2.3.1.-, 2.3.1.0, 2.3.1.39
   acyl carrier protein + Malonyl-CoA ⇌ CoA + Malonyl-[acyl-carrier protein]  (cytosol)
   Genes: g.240107.CDS.2022

Genes: g.240107.CDS.734, g.240107.CDS.326, g.240107.CDS.1001, g.240107.CDS.970, g.240107.CDS.1127, g.240107.CDS.1011, g.240107.CDS.2022